iEC55989_1330 (pascalaldo/bigg_models_data): Citric Acid Cycle
Organism: an organism or community that the file does not name
14 reactions and 21 genes.

1. fumarate reductase (FRD3), EC 1.3.99.1
   2-Demethylmenaquinol 8 + Fumarate => 2-Demethylmenaquinone 8 + Succinate  (cytosol)
   Genes: EC55989_4708 and EC55989_4709 and EC55989_4710 and EC55989_4711

2. succinyl-CoA synthetase (ADP-forming) (SUCOAS), EC 6.2.1.5
   CoA + ATP + Succinate <=> ADP + Phosphate + Succinyl-CoA  (cytosol)
   Genes: EC55989_0711 and EC55989_0712

3. fumarase (FUM), EC 4.2.1.2
   H2O + Fumarate <=> L-Malate  (cytosol)
   Genes: EC55989_1778 or EC55989_1777

4. malate dehydrogenase (MDH), EC 1.1.1.299, 1.1.1.37
   NAD+ + L-Malate <=> H+ + Oxaloacetate + NADH  (cytosol)
   Genes: EC55989_3649

5. citrate synthase (CS), EC 2.3.3.1, 2.3.3.16, 2.3.3.3
   H2O + Acetyl-CoA + Oxaloacetate => H+ + Citrate + CoA  (cytosol)
   Genes: EC55989_0703

6. aconitase (half-reaction A, Citrate hydro-lyase) (ACONTa), EC 4.2.1.3
   Citrate <=> cis-Aconitate + H2O  (cytosol)
   Genes: EC55989_0111 or EC55989_1437

7. aconitase (half-reaction B, Isocitrate hydro-lyase) (ACONTb), EC 4.2.1.3
   cis-Aconitate + H2O <=> Isocitrate  (cytosol)
   Genes: EC55989_0111 or EC55989_1437

8. isocitrate dehydrogenase (NADP) (ICDHyr), EC 1.1.1.42
   Isocitrate + NADP+ <=> 2-Oxoglutarate + CO2 + NADPH  (cytosol)
   Genes: EC55989_1249

9. 2-Oxogluterate dehydrogenase (AKGDH), EC 1.2.1.52, 1.2.4.2, 1.8.1.4
   2-Oxoglutarate + NAD+ + CoA => NADH + Succinyl-CoA + CO2  (cytosol)
   Genes: EC55989_0109 and EC55989_0709 and EC55989_0710

10. Citrate lyase (CITL), EC 4.1.3.6
   Citrate => Oxaloacetate + Acetate  (cytosol)
   Genes: (EC55989_0607 and EC55989_0608 and EC55989_0609) and EC55989_0606

11. malate oxidase (MOX), EC 1.1.5.4
   O2 + L-Malate <=> Oxaloacetate + Hydrogen peroxide  (cytosol)

12. Malate dehydrogenase (ubiquinone 8 as acceptor) (MDH2)
   Ubiquinone-8 + L-Malate => Oxaloacetate + Ubiquinol-8  (cytosol)
   Genes: EC55989_2465

13. Malate dehydrogenase (menaquinone 8 as acceptor) (MDH3)
   Menaquinone 8 + L-Malate => Menaquinol 8 + Oxaloacetate  (cytosol)
   Genes: EC55989_2465

14. fumarate reductase (FRD2)
   Menaquinol 8 + Fumarate => Menaquinone 8 + Succinate  (cytosol)
   Genes: EC55989_4708 and EC55989_4709 and EC55989_4710 and EC55989_4711

Genes: EC55989_0111, EC55989_1437, EC55989_0109, EC55989_0709, EC55989_0710, EC55989_0607, EC55989_0608, EC55989_0609, EC55989_0606, EC55989_0703, EC55989_4708, EC55989_4709, EC55989_4710, EC55989_4711, EC55989_1778, EC55989_1777, EC55989_1249, EC55989_3649, EC55989_2465, EC55989_0711, EC55989_0712